One subsystem of 2024217.0 (lanl/friendlyNets), a genome-scale metabolic model of Prevotella sp. P5-50: 45 reactions and 31 genes.
The model file names no subsystems; reactions are grouped by the subsystem or pathway that their identifiers have in BiGG, VMH, KEGG or MetaCyc, so a group may be only a fragment of its pathway.

reaction | equation | compartment | EC | gene rule | PMID
ATP:CMP phosphotransferase | ATP + CMP + H+ <=> ADP + CDP | cytosol | 2.7.4.14, 2.7.4.25 | WP_094390527.1 or WP_094389453.1 | -
ATP:dCMP phosphotransferase | dCMP + ATP + H+ <=> dCDP + ADP | cytosol | 2.7.4.14, 2.7.4.25 | WP_094390527.1 or WP_094389453.1 | -
dCTP:cytidine 5'-phosphotransferase | dCTP + Cytidine <=> CMP + H+ + dCDP | cytosol | 2.7.1.48 | WP_094435056.1 | -
dCTP:uridine 5'-phosphotransferase | Uridine + dCTP <=> H+ + UMP + dCDP | cytosol | 2.7.1.48 | WP_094435056.1 | -
dATP:uridine 5'-phosphotransferase | dATP + Uridine <=> dADP + H+ + UMP | cytosol | 2.7.1.48 | WP_094435056.1 | -
Uridine 5'-monophosphate phosphohydrolase | H2O + UMP => Phosphate + Uridine | cytosol | 3.1.3.5 | WP_254046834.1 or WP_094434476.1 or WP_094434206.1 | -
dTTP:uridine 5'-phosphotransferase | Uridine + TTP => H+ + UMP + dTDP | cytosol | 2.7.1.48 | WP_094435056.1 | -
dGTP:uridine 5'-phosphotransferase | dGTP + Uridine <=> H+ + UMP + dGDP | cytosol | 2.7.1.48 | WP_094435056.1 | -
ATP:UMP phosphotransferase | ATP + H+ + UMP <=> ADP + UDP | cytosol | 2.7.4.14, 2.7.4.22, 2.7.4.4 | WP_094436613.1 | -
dUTP:uridine 5'-phosphotransferase | Uridine + dUTP <=> H+ + UMP + dUDP | cytosol | 2.7.1.48 | WP_094435056.1 | -
dUTP:cytidine 5'-phosphotransferase | dUTP + Cytidine <=> dUDP + CMP + H+ | cytosol | 2.7.1.48 | WP_094435056.1 | -
dGTP:cytidine 5'-phosphotransferase | dGTP + Cytidine <=> CMP + H+ + dGDP | cytosol | 2.7.1.48 | WP_094435056.1 | -
ATP:dTDP phosphotransferase | ATP + dTDP => ADP + TTP | cytosol | 2.7.4.6 | - | -
dTTP:cytidine 5'-phosphotransferase | TTP + Cytidine => CMP + H+ + dTDP | cytosol | 2.7.1.48 | WP_094435056.1 | -
UTP:uridine 5'-phosphotransferase | UTP + Uridine => UDP + H+ + UMP | cytosol | 2.7.1.48 | WP_094435056.1 | -
Uridine:phosphate alpha-D-ribosyltransferase | Phosphate + Uridine <=> Uracil + Ribose 1-phosphate | cytosol | 2.4.2.2, 2.4.2.3 | WP_052802846.1 or WP_006743466.1 | -
UMP:diphosphate phospho-alpha-D-ribosyltransferase | Uracil + PRPP => PPi + H+ + UMP | cytosol | 2.4.2.9 | WP_094389864.1 | -
deoxyuridine:orthophosphate 2-deoxy-D-ribosyltransferase | Phosphate + Deoxyuridine <=> Uracil + deoxyribose-1-phosphate | cytosol | 2.4.2.1, 2.4.2.23, 2.4.2.3 | WP_094436082.1 or WP_254046893.1 | -
dATP:cytidine 5'-phosphotransferase | dATP + Cytidine <=> CMP + H+ + dADP | cytosol | 2.7.1.48 | WP_094435056.1 | -
2'-Deoxycytidine 5'-monophosphate phosphohydrolase | H2O + dCMP => Deoxycytidine + Phosphate | cytosol | 3.1.3.-, 3.1.3.5 | WP_254046834.1 or WP_094434476.1 or WP_094434206.1 | -
Deoxycytidine aminohydrolase | H2O + H+ + Deoxycytidine => NH3 + Deoxyuridine | cytosol | 3.5.4.14, 3.5.4.5 | WP_094390403.1 | -
ATP:deoxyuridine 5'-phosphotransferase | ATP + Deoxyuridine => ADP + H+ + dUMP | cytosol | 2.7.1.21 | WP_094435283.1 | -
2'-Deoxyuridine 5'-monophosphate phosphohydrolase | H2O + dUMP => Phosphate + Deoxyuridine | cytosol | 3.1.3.5 | WP_094434206.1 or WP_254046834.1 or WP_094434476.1 or WP_094434206.1 | -
5,10-Methylenetetrahydrofolate:dUMP C-methyltransferase | 5-10-Methylenetetrahydrofolate + dUMP => dTMP + Dihydrofolate | cytosol | 2.1.1.45 | WP_094390648.1 | -
Thymidylate 5'-phosphohydrolase | dTMP + H2O => Phosphate + Thymidine | cytosol | 3.1.3.35, 3.1.3.5 | WP_254046834.1 or WP_094434476.1 or WP_094434206.1 | -
ATP:thymidine 5'-phosphotransferase | ATP + Thymidine => ADP + H+ + dTMP | cytosol | 2.7.1.21 | WP_094435283.1 | -
ATP:dTMP phosphotransferase | ATP + H+ + dTMP => ADP + dTDP | cytosol | 2.7.4.12, 2.7.4.13, 2.7.4.9 | - | -
dCMP aminohydrolase | H2O + H+ + dCMP => dUMP + NH3 | cytosol | 3.5.4.12 | WP_094390628.1 | -
(S)-Dihydroorotate amidohydrolase | S-Dihydroorotate + H2O <=> N-Carbamoyl-L-aspartate + H+ | cytosol | 3.5.2.3 | WP_094436383.1 | -
Cytidine-5'-monophosphate phosphohydrolase | H2O + CMP => Phosphate + Cytidine | cytosol | 3.1.3.5, 3.1.3.91 | WP_094434206.1 or WP_254046834.1 or WP_094434476.1 | -
Cytidine aminohydrolase | H2O + H+ + Cytidine => NH3 + Uridine | cytosol | 3.5.4.5 | WP_094390403.1 | -
hydrogen-carbonate:L-glutamine amido-ligase (ADP-forming, carbamate-phosphorylating) | H2O + 2 ATP + L-Glutamine + H2CO3 => 2 ADP + Phosphate + L-Glutamate + 2 H+ + Carbamoylphosphate | cytosol | 6.3.5.5 | (WP_094435533.1 or WP_094435118.1) and WP_094390353.1 | -
Carbamoyl-phosphate:L-aspartate carbamoyltransferase | L-Aspartate + Carbamoylphosphate => Phosphate + H+ + N-Carbamoyl-L-aspartate | cytosol | 2.1.3.2 | WP_094391594.1 or WP_094433910.1 | -
(S)-dihydroorotate:NAD+ oxidoreductase | NAD + S-Dihydroorotate <=> NADH + H+ + Orotate | cytosol | 1.3.1.14, 1.3.3.2 | WP_094389401.1 or WP_094389428.1 | -
Orotidine-5'-phosphate:diphosphate phospho-alpha-D-ribosyl-transferase | Orotate + PRPP => PPi + H+ + Orotidylic acid | cytosol | 2.4.2.10 | WP_094391010.1 | -
orotidine-5'-phosphate carboxy-lyase (UMP-forming) | Orotidylic acid + H+ => UMP + CO2 | cytosol | 4.1.1.23 | WP_094435894.1 | -
ATP:UDP phosphotransferase | ATP + UDP => ADP + UTP | cytosol | 2.7.4.6 | - | -
Uridine triphosphate pyrophosphohydrolase | H2O + UTP => PPi + 2 H+ + UMP | cytosol | 3.6.1.19, 3.6.1.8 | WP_094390910.1 | -
UTP:L-glutamine amido-ligase (ADP-forming) | H2O + ATP + L-Glutamine + UTP => ADP + Phosphate + L-Glutamate + CTP + 2 H+ | cytosol | 6.3.4.2 | WP_094435743.1 | -
2'-Deoxyuridine 5'-triphosphate:oxydized-thioredoxin 2'-oxidoreductase | trdrd + CTP => trdox + H2O + dCTP | cytosol | 1.17.4.2 | WP_094434020.1 | -
NADPH:oxidized-thioredoxin oxidoreductase | NADPH + H+ + trdox <=> NADP + trdrd | cytosol | 1.6.4.5, 1.8.1.9 | WP_094390735.1 | -
2'-Deoxyuridine 5'-triphosphate:oxydized-thioredoxin 2'-oxidoreductase | UTP + trdrd => H2O + dUTP + trdox | cytosol | 1.17.4.2 | WP_094434020.1 | -
dUTP nucleotidohydrolase | H2O + dUTP => PPi + 2 H+ + dUMP | cytosol | 3.6.1.19, 3.6.1.23 | WP_094391750.1 | -
CTP diphosphohydrolase (diphosphate-forming) | H2O + CTP => PPi + CMP + 2 H+ | cytosol | 3.6.1.-, 3.6.1.65, 3.6.1.8 | WP_094390910.1 | -
UTP:ammonia ligase(ADP-forming) | ATP + NH3 + UTP => ADP + Phosphate + CTP + 2 H+ | cytosol | 6.3.4.2 | WP_094435743.1 | -

Subsystem: Pyrimidine metabolism